A KEGG organism pathway
Organism: Citrobacter tructae (Prokaryotes > Bacteria > Enterobacteria > Citrobacter)
Projected from a reference pathway through KEGG orthologs, so not all of it need apply to this organism.
Only part of this genome's gene assignments is listed here. (part 3 of 3)

Further reactions
  sn-Glycerol 3-phosphate <=> Glycerone phosphate. sn-Glycerol 3-phosphate + NAD+ <=> Glycerone phosphate + NADH + H+ (R00842, EC 1.1.1.94). Catalysed by glycerol-3-phosphate dehydrogenase (NAD(P)+): gpsA (E4Z61_17670).
  sn-Glycerol 3-phosphate <=> Glycerone phosphate. sn-Glycerol 3-phosphate + NADP+ <=> Glycerone phosphate + NADPH + H+ (R00844, EC 1.1.1.94). Catalysed by glycerol-3-phosphate dehydrogenase (NAD(P)+): gpsA.
  sn-Glycerol 3-phosphate <=> Glycerone phosphate. sn-Glycerol 3-phosphate + FAD <=> Glycerone phosphate + FADH2 (R00848, EC 1.1.5.3). Catalysed by glycerol-3-phosphate dehydrogenase: glpA (E4Z61_01515), E4Z61_18225, E4Z61_18515; glycerol-3-phosphate dehydrogenase subunit B: glpB (E4Z61_01510); glycerol-3-phosphate dehydrogenase subunit C: glpC (E4Z61_01505).
  sn-Glycerol 3-phosphate <=> 1-Acyl-sn-glycerol 3-phosphate. sn-Glycerol 3-phosphate + Acyl-CoA <=> 1-Acyl-sn-glycerol 3-phosphate + CoA (R00851, EC 2.3.1.15). Catalysed by glycerol-3-phosphate O-acyltransferase: plsB (E4Z61_15435).
  sn-Glycerol 3-phosphate <=> 1-Acyl-sn-glycerol 3-phosphate. Acyl phosphate + sn-Glycerol 3-phosphate <=> 1-Acyl-sn-glycerol 3-phosphate + Orthophosphate (R12241, EC 2.3.1.275). Catalysed by acyl phosphate:glycerol-3-phosphate acyltransferase: plsY (E4Z61_20395).
  D-Ribulose 5-phosphate <=> D-Xylulose 5-phosphate (R01529, EC 5.1.3.1). Catalysed by ribulose-phosphate 3-epimerase: E4Z61_18695.
  2-Polyprenyl-6-methoxyphenol <=> 2-Polyprenyl-6-methoxy-1,4-benzoquinone. 2-Polyprenyl-6-methoxyphenol + Oxygen <=> 2-Polyprenyl-6-methoxy-1,4-benzoquinone + H2O (R08773, EC 1.14.13.-). Catalysed by 2-octaprenyl-6-methoxyphenol hydroxylase: ubiH.
  2-Polyprenyl-6-methoxy-1,4-benzoquinone <=> 2-Polyprenyl-3-methyl-6-methoxy-1,4-benzoquinone. 2-Polyprenyl-6-methoxy-1,4-benzoquinone + S-Adenosyl-L-methionine <=> 2-Polyprenyl-3-methyl-6-methoxy-1,4-benzoquinone + S-Adenosyl-L-homocysteine (R08774). Catalysed by demethylmenaquinone methyltransferase / 2-methoxy-6-polyprenyl-1,4-benzoquinol methylase: ubiE.
  2-Polyprenyl-3-methyl-6-methoxy-1,4-benzoquinone <=> 2-Polyprenyl-3-methyl-5-hydroxy-6-methoxy-1,4-benzoquinone. 2-Polyprenyl-3-methyl-6-methoxy-1,4-benzoquinone + Reduced acceptor + Oxygen <=> 2-Polyprenyl-3-methyl-5-hydroxy-6-methoxy-1,4-benzoquinone + Acceptor + H2O (R08775, EC 1.14.13.-). Catalysed by 3-demethoxyubiquinol 3-hydroxylase: ubiF.
  D-Fructose 6-phosphate <=> D-Fructose 1,6-bisphosphate. ATP + D-Fructose 6-phosphate <=> ADP + D-Fructose 1,6-bisphosphate (R00756, EC 2.7.1.11). Catalysed by 6-phosphofructokinase 1: pfkA (E4Z61_16135); 6-phosphofructokinase 2: pfkB (E4Z61_03795).
  D-Fructose 1,6-bisphosphate <=> Glycerone phosphate + D-Glyceraldehyde 3-phosphate (R01068, EC 4.1.2.13). Catalysed by fructose-bisphosphate aldolase, class II: E4Z61_15195, fbaA (E4Z61_20945); fructose-bisphosphate aldolase, class I: fbaB (E4Z61_02210).
  D-Glyceraldehyde 3-phosphate <=> Glycerone phosphate (R01015, EC 5.3.1.1). Catalysed by triosephosphate isomerase (TIM): tpiA (E4Z61_16110).
  D-Glyceraldehyde 3-phosphate <=> 3-Phospho-D-glyceroyl phosphate. D-Glyceraldehyde 3-phosphate + Orthophosphate + NAD+ <=> 3-Phospho-D-glyceroyl phosphate + NADH + H+ (R01061, EC 1.2.1.12). Catalysed by glyceraldehyde 3-phosphate dehydrogenase (phosphorylating): gapA (E4Z61_03570), gap (E4Z61_05545).
  D-Glyceraldehyde 3-phosphate + D-Fructose 6-phosphate <=> D-Erythrose 4-phosphate + D-Xylulose 5-phosphate. D-Fructose 6-phosphate + D-Glyceraldehyde 3-phosphate <=> D-Erythrose 4-phosphate + D-Xylulose 5-phosphate (R01067, EC 2.2.1.1). Catalysed by transketolase: E4Z61_09290, E4Z61_09295, tkt (E4Z61_20900), tkt (E4Z61_23470).
  D-Glyceraldehyde 3-phosphate + Sedoheptulose 7-phosphate <=> D-Xylulose 5-phosphate + D-Ribose 5-phosphate. Sedoheptulose 7-phosphate + D-Glyceraldehyde 3-phosphate <=> D-Ribose 5-phosphate + D-Xylulose 5-phosphate (R01641, EC 2.2.1.1). Catalysed by transketolase: E4Z61_09290, E4Z61_09295, tkt.
  D-Ribose 5-phosphate <=> 5-Phospho-alpha-D-ribose 1-diphosphate. ATP + D-Ribose 5-phosphate <=> AMP + 5-Phospho-alpha-D-ribose 1-diphosphate (R01049, EC 2.7.6.1). Catalysed by ribose-phosphate pyrophosphokinase: E4Z61_06795, E4Z61_18840.
  D-Ribose 5-phosphate <=> D-Ribulose 5-phosphate (R01056, EC 5.3.1.6). Catalysed by ribose 5-phosphate isomerase A: rpiA (E4Z61_20995).
  D-Glyceraldehyde 3-phosphate + Sedoheptulose 7-phosphate <=> D-Erythrose 4-phosphate + D-Fructose 6-phosphate. Sedoheptulose 7-phosphate + D-Glyceraldehyde 3-phosphate <=> D-Erythrose 4-phosphate + D-Fructose 6-phosphate (R08575, EC 2.2.1.2). Catalysed by transaldolase: tal (E4Z61_13520).
  D-Fructose 6-phosphate <=> D-Fructose 1,6-bisphosphate. D-Fructose 1,6-bisphosphate + H2O <=> D-Fructose 6-phosphate + Orthophosphate (R00762, EC 3.1.3.11). Catalysed by fructose-1,6-bisphosphatase II: glpX (E4Z61_16090), E4Z61_20920; fructose-1,6-bisphosphatase I: E4Z61_14340.
  2-Oxoadipate <=> Glutaryl-CoA. 2-Oxoadipate + CoA + NAD+ <=> Glutaryl-CoA + CO2 + NADH + H+ (R01933, EC 1.2.1.-). Catalysed by dihydrolipoyl dehydrogenase: lpdA; 2-oxoglutarate dehydrogenase E2 component (dihydrolipoamide succinyltransferase): odhB.
  Indole <=> L-Tryptophan. L-Serine + Indole <=> L-Tryptophan + H2O (R00674, EC 4.2.1.20). Catalysed by tryptophan synthase alpha chain: trpA; tryptophan synthase beta chain: trpB.
  Shikimate <=> 3-Dehydroshikimate. Shikimate + NAD+ <=> 3-Dehydroshikimate + NADH + H+ (R06847, EC 1.1.1.282). Catalysed by quinate/shikimate dehydrogenase: ydiB.
  L-Arginine <=> L-Citrulline. L-Arginine + H2O <=> L-Citrulline + Ammonia (R00552, EC 3.5.3.6). Catalysed by arginine deiminase: arcA (E4Z61_14155).
  L-Arginine <=> Agmatine. L-Arginine <=> Agmatine + CO2 (R00566, EC 4.1.1.19). Catalysed by arginine decarboxylase: adiA (E4Z61_15020); arginine decarboxylase: speA (E4Z61_20885).
  Agmatine <=> Putrescine. Agmatine + H2O <=> Putrescine + Urea (R01157, EC 3.5.3.11). Catalysed by agmatinase: speB (E4Z61_20890).
  Agmatine <=> N-Carbamoylputrescine. Agmatine + H2O <=> N-Carbamoylputrescine + Ammonia (R01416, EC 3.5.3.12). Catalysed by agmatine deiminase: E4Z61_12045.
  Prephenate <=> 3-(4-Hydroxyphenyl)pyruvate. Prephenate + NAD+ <=> 3-(4-Hydroxyphenyl)pyruvate + CO2 + NADH + H+ (R01728, EC 1.3.1.12). Catalysed by chorismate mutase / prephenate dehydrogenase: tyrA.
  Isocitrate <=> Oxalosuccinate. Isocitrate + NADP+ <=> Oxalosuccinate + NADPH + H+ (R01899, EC 1.1.1.42). Catalysed by isocitrate dehydrogenase: E4Z61_03315.
  Oxalosuccinate <=> 2-Oxoglutarate. Oxalosuccinate <=> 2-Oxoglutarate + CO2 (R00268, EC 1.1.1.42). Catalysed by isocitrate dehydrogenase: E4Z61_03315.
  (S)-Malate <=> Oxaloacetate. (S)-Malate + Quinone <=> Oxaloacetate + Hydroquinone (R00361, EC 1.1.5.4). Catalysed by malate dehydrogenase (quinone): mqo (E4Z61_01640).
  (S)-Malate <=> Fumarate. (S)-Malate <=> Fumarate + H2O (R01082, EC 4.2.1.2). Catalysed by fumarate hydratase D: fumD (E4Z61_04130); fumarate hydratase, class I: E4Z61_04625, E4Z61_09985, E4Z61_15000; fumarate hydratase, class II: fumC (E4Z61_04630); fumarate hydratase E: E4Z61_20925.
  D-Glucose 1-phosphate <=> alpha-D-Glucose 6-phosphate (R00959, EC 5.4.2.2). Catalysed by phosphoglucomutase: E4Z61_10185.
  alpha-D-Glucose 6-phosphate <=> beta-D-Glucose 6-phosphate (R02739, EC 5.1.3.15, 5.3.1.9). Catalysed by glucose-6-phosphate 1-epimerase: E4Z61_03565; glucose-6-phosphate isomerase: E4Z61_15515; glucose-6-phosphate isomerase, archaeal: E4Z61_22600.
  beta-D-Glucose 6-phosphate <=> D-Glucono-1,5-lactone 6-phosphate. beta-D-Glucose 6-phosphate + NADP+ <=> D-Glucono-1,5-lactone 6-phosphate + NADPH + H+ (R02736, EC 1.1.1.363, 1.1.1.49). Catalysed by glucose-6-phosphate 1-dehydrogenase: zwf (E4Z61_07655).
  D-Glucono-1,5-lactone 6-phosphate <=> 6-Phospho-D-gluconate. D-Glucono-1,5-lactone 6-phosphate + H2O <=> 6-Phospho-D-gluconate (R02035, EC 3.1.1.31). Catalysed by 6-phosphogluconolactonase: E4Z61_09775.
  6-Phospho-D-gluconate <=> D-Ribulose 5-phosphate. 6-Phospho-D-gluconate + NADP+ <=> D-Ribulose 5-phosphate + CO2 + NADPH + H+ (R01528, EC 1.1.1.44). Catalysed by 6-phosphogluconate dehydrogenase: gndA (E4Z61_02625).
  6-Phospho-D-gluconate <=> D-Ribulose 5-phosphate. 6-Phospho-D-gluconate + NAD+ <=> D-Ribulose 5-phosphate + CO2 + NADH + H+ (R10221, EC 1.1.1.343). Catalysed by 6-phosphogluconate dehydrogenase: gndA.
  beta-D-Glucose 6-phosphate <=> D-Glucono-1,5-lactone 6-phosphate. beta-D-Glucose 6-phosphate + NAD+ <=> D-Glucono-1,5-lactone 6-phosphate + NADH + H+ (R10907, EC 1.1.1.363). Catalysed by glucose-6-phosphate 1-dehydrogenase: zwf.
  alpha-D-Glucose 6-phosphate <=> beta-D-Fructose 6-phosphate (R02740, EC 5.3.1.9). Catalysed by glucose-6-phosphate isomerase: E4Z61_15515; glucose-6-phosphate isomerase, archaeal: E4Z61_22600.
  alpha-D-Glucose 6-phosphate <=> D-Fructose 6-phosphate (R13199, EC 5.3.1.9). Catalysed by glucose-6-phosphate isomerase: E4Z61_15515; glucose-6-phosphate isomerase, archaeal: E4Z61_22600.
  D-Glucose 1-phosphate <=> D-Glucose 6-phosphate (R08639, EC 5.4.2.2). Catalysed by phosphoglucomutase: E4Z61_10185.
  D-Glucose 6-phosphate <=> D-Glucose. ATP + D-Glucose <=> ADP + D-Glucose 6-phosphate (R00299, EC 2.7.1.2). Catalysed by glucokinase: E4Z61_00615.
  D-Gluconic acid <=> 6-Phospho-D-gluconate. ATP + D-Gluconic acid <=> ADP + 6-Phospho-D-gluconate (R01737, EC 2.7.1.12). Catalysed by gluconokinase: idnK (E4Z61_14065), gntK (E4Z61_18470).
  D-Glucose 6-phosphate <=> D-Fructose 6-phosphate (R00771, EC 5.3.1.9). Catalysed by glucose-6-phosphate isomerase: E4Z61_15515; glucose-6-phosphate isomerase, archaeal: E4Z61_22600.
  1D-myo-Inositol 3-phosphate <=> myo-Inositol. 1D-myo-Inositol 3-phosphate + H2O <=> myo-Inositol + Orthophosphate (R01187, EC 3.1.3.25). Catalysed by myo-inositol-1(or 4)-monophosphatase: suhB (E4Z61_23165).
  myo-Inositol <=> 2,4,6/3,5-Pentahydroxycyclohexanone. myo-Inositol + NAD+ <=> 2,4,6/3,5-Pentahydroxycyclohexanone + NADH + H+ (R01183, EC 1.1.1.18). Catalysed by myo-inositol 2-dehydrogenase / D-chiro-inositol 1-dehydrogenase: iolG (E4Z61_22480).
  Starch <=> D-Glucose 1-phosphate. Starch + Orthophosphate <=> Amylose + D-Glucose 1-phosphate (R02111, EC 2.4.1.1). Catalysed by glycogen phosphorylase: E4Z61_01165, E4Z61_18510, malP (E4Z61_18540); 4-alpha-glucanotransferase: malQ (E4Z61_18545).
  Starch <=> Maltose + Dextrin. Starch <=> Dextrin + Maltose (R02112, EC 3.2.1.1). Catalysed by alpha-amylase: amyA (E4Z61_08065), malS (E4Z61_17850).
  Maltodextrin <=> Maltose. Maltodextrin + H2O <=> Maltose (R11262, EC 3.2.1.1). Catalysed by alpha-amylase: amyA, malS.
  alpha,alpha-Trehalose <=> D-Glucose. alpha,alpha-Trehalose + H2O <=> 2 D-Glucose (R00010, EC 3.2.1.28). Catalysed by alpha,alpha-trehalase: E4Z61_06945, treF (E4Z61_18120).
  L-Homoserine <=> O-Succinyl-L-homoserine. Succinyl-CoA + L-Homoserine <=> CoA + O-Succinyl-L-homoserine (R01777, EC 2.3.1.46). Catalysed by homoserine O-succinyltransferase/O-acetyltransferase: metA (E4Z61_15635).
  O-Succinyl-L-homoserine <=> Succinate + L-Cystathionine. O-Succinyl-L-homoserine + L-Cysteine <=> L-Cystathionine + Succinate (R03260, EC 2.5.1.48). Catalysed by cystathionine gamma-synthase: metB (E4Z61_16015).
  Succinate <=> Succinyl-CoA. ATP + Succinate + CoA <=> ADP + Orthophosphate + Succinyl-CoA (R00405, EC 6.2.1.5). Catalysed by succinyl-CoA synthetase alpha subunit: sucD (E4Z61_10015); succinyl-CoA synthetase beta subunit: sucC (E4Z61_10020).
  Succinate <=> Fumarate. Quinone + Succinate <=> Hydroquinone + Fumarate (R02164, EC 1.3.5.1). Catalysed by succinate dehydrogenase flavoprotein subunit: sdhA (E4Z61_10040); succinate dehydrogenase iron-sulfur subunit: E4Z61_10035; succinate dehydrogenase cytochrome b subunit: sdhC (E4Z61_10050); succinate dehydrogenase membrane anchor subunit: sdhD (E4Z61_10045); succinate dehydrogenase flavoprotein subunit: frdA (E4Z61_14775); succinate dehydrogenase iron-sulfur subunit: E4Z61_14780; succinate dehydrogenase subunit C: frdC (E4Z61_14785); succinate dehydrogenase subunit D: frdD (E4Z61_14790).
  L-Threonine <=> Glycine. L-Threonine <=> Glycine + Acetaldehyde (R00751, EC 4.1.2.48). Catalysed by threonine aldolase: ltaE (E4Z61_02285).
  L-Threonine <=> 2-Oxobutanoate. L-Threonine <=> 2-Oxobutanoate + Ammonia (R00996, EC 4.3.1.19). Catalysed by threonine dehydratase: ilvA, tdcB.
  Fe-coproporphyrin III <=> Coproporphyrin III. Fe-coproporphyrin III + 2 H+ <=> Coproporphyrin III + Fe2+ (R11329, EC 4.99.1.9). Catalysed by protoporphyrin/coproporphyrin ferrochelatase: E4Z61_11140.
  Aminofructose 6-phosphate <=> Iminoerythrose 4-phosphate. Aminofructose 6-phosphate + D-Ribose 5-phosphate <=> Iminoerythrose 4-phosphate + Sedoheptulose 7-phosphate (R06590, EC 2.2.1.1). Catalysed by transketolase: E4Z61_09290, E4Z61_09295, tkt.
  AMP <=> ADP. ATP + AMP <=> 2 ADP (R00127, EC 2.7.4.3). Catalysed by adenylate kinase: E4Z61_11145.
  IMP <=> 1-(5'-Phosphoribosyl)-5-formamido-4-imidazolecarboxamide. IMP + H2O <=> 1-(5'-Phosphoribosyl)-5-formamido-4-imidazolecarboxamide (R01127, EC 3.5.4.10). Catalysed by phosphoribosylaminoimidazolecarboxamide formyltransferase / IMP cyclohydrolase: purH (E4Z61_15660).
  IMP <=> Xanthosine 5'-phosphate. IMP + NAD+ + H2O <=> Xanthosine 5'-phosphate + NADH + H+ (R01130, EC 1.1.1.205). Catalysed by IMP dehydrogenase: guaB (E4Z61_23305).
  Xanthosine 5'-phosphate <=> Xanthine. Xanthosine 5'-phosphate + Diphosphate <=> Xanthine + 5-Phospho-alpha-D-ribose 1-diphosphate (R02142, EC 2.4.2.22, 2.4.2.8). Catalysed by hypoxanthine phosphoribosyltransferase: E4Z61_12965; xanthine phosphoribosyltransferase: E4Z61_12175.
  Xanthosine 5'-phosphate <=> Xanthosine. Xanthosine 5'-phosphate + H2O <=> Xanthosine + Orthophosphate (R02719, EC 3.1.3.5). Catalysed by 5'-nucleotidase: nagD (E4Z61_10260); 5'/3'-nucleotidase: surE (E4Z61_21740); 5'-nucleotidase / UDP-sugar diphosphatase: E4Z61_11115.
  Xanthosine <=> Xanthine. Xanthosine + Orthophosphate <=> Xanthine + alpha-D-Ribose 1-phosphate (R02297, EC 2.4.2.1). Catalysed by purine-nucleoside phosphorylase: xapA (E4Z61_23705); purine-nucleoside phosphorylase: deoD (E4Z61_13650); purine/pyrimidine-nucleoside phosphorylase: ppnP (E4Z61_11670).
  L-Asparagine <=> L-Aspartate. ATP + L-Aspartate + Ammonia <=> AMP + Diphosphate + L-Asparagine (R00483, EC 6.3.1.1). Catalysed by aspartate--ammonia ligase: asnA (E4Z61_16945).
  L-Asparagine <=> L-Aspartate. L-Asparagine + H2O <=> L-Aspartate + Ammonia (R00485, EC 3.5.1.1). Catalysed by L-asparaginase: ansA (E4Z61_03600), ansB (E4Z61_20790); L-asparaginase / beta-aspartyl-peptidase: iaaA (E4Z61_01130).
  Sulfate <=> Adenylyl sulfate. ATP + Sulfate <=> Diphosphate + Adenylyl sulfate (R00529, EC 2.7.7.4). Catalysed by sulfate adenylyltransferase subunit 1: cysN (E4Z61_21705); sulfate adenylyltransferase subunit 2: cysD (E4Z61_21700).
  L-Asparagine <=> L-Aspartate. ATP + L-Aspartate + L-Glutamine + H2O <=> AMP + Diphosphate + L-Asparagine + L-Glutamate (R00578, EC 6.3.5.4). Catalysed by asparagine synthase (glutamine-hydrolysing): E4Z61_10265.
  N-Acetylornithine <=> L-Ornithine. N-Acetylornithine + H2O <=> Acetate + L-Ornithine (R00669, EC 3.5.1.16). Catalysed by acetylornithine deacetylase: argE (E4Z61_15925).
  Ethanol <=> Acetaldehyde. Ethanol + NADP+ <=> Acetaldehyde + NADPH + H+ (R00746, EC 1.1.1.2). Catalysed by alcohol/geraniol dehydrogenase (NADP+): E4Z61_14060.
  Ethanol <=> Acetaldehyde. Ethanol + NAD+ <=> Acetaldehyde + NADH + H+ (R00754, EC 1.1.1.1). Catalysed by alcohol dehydrogenase: fucO (E4Z61_16215); S-(hydroxymethyl)glutathione dehydrogenase / alcohol dehydrogenase: E4Z61_00280, E4Z61_05500; alcohol dehydrogenase: eutG (E4Z61_23530); acetaldehyde dehydrogenase / alcohol dehydrogenase: adhE (E4Z61_06635); alcohol dehydrogenase: yiaY (E4Z61_17765).
  5-Phosphoribosylamine <=> 5-Phospho-alpha-D-ribose 1-diphosphate. 5-Phosphoribosylamine + Diphosphate + L-Glutamate <=> L-Glutamine + 5-Phospho-alpha-D-ribose 1-diphosphate + H2O (R01072, EC 2.4.2.14). Catalysed by amidophosphoribosyltransferase: purF (E4Z61_00830).
  L-Leucine <=> 4-Methyl-2-oxopentanoate. L-Leucine + 2-Oxoglutarate <=> 4-Methyl-2-oxopentanoate + L-Glutamate (R01090, EC 2.6.1.42). Catalysed by branched-chain amino acid aminotransferase: E4Z61_16820.
  Phenyllactate <=> Phenylpyruvate. Phenyllactate + NAD+ <=> Phenylpyruvate + NADH + H+ (R01370, EC 1.1.1.237). Catalysed by hydroxycarboxylate dehydrogenase B: E4Z61_00990.
  Phenyllactate <=> Phenylpyruvate. Phenyllactate + NADP+ <=> Phenylpyruvate + NADPH + H+ (R01371, EC 1.1.1.237). Catalysed by hydroxycarboxylate dehydrogenase B: E4Z61_00990.
  alpha-D-Glucose <=> beta-D-Glucose (R01602, EC 5.1.3.3). Catalysed by aldose 1-epimerase: galM (E4Z61_09830), E4Z61_16310.
  beta-D-Glucose <=> beta-D-Glucose 6-phosphate. ATP + beta-D-Glucose <=> ADP + beta-D-Glucose 6-phosphate (R01600, EC 2.7.1.2). Catalysed by glucokinase: E4Z61_00615.
  Apo-[acyl-carrier protein] <=> Acyl-carrier protein. CoA + Apo-[acyl-carrier protein] <=> Adenosine 3',5'-bisphosphate + Acyl-carrier protein (R01625, EC 2.7.8.7). Catalysed by holo-[acyl-carrier protein] synthase: E4Z61_23000; enterobactin synthetase component D / holo-[acyl-carrier protein] synthase: entD.
  alpha-D-Glucose <=> alpha-D-Glucose 6-phosphate. ATP + alpha-D-Glucose <=> ADP + alpha-D-Glucose 6-phosphate (R01786, EC 2.7.1.2). Catalysed by glucokinase: E4Z61_00615.
  (S)-3-Hydroxybutanoyl-CoA <=> Acetoacetyl-CoA. (S)-3-Hydroxybutanoyl-CoA + NAD+ <=> Acetoacetyl-CoA + NADH + H+ (R01975, EC 1.1.1.35). Catalysed by 3-hydroxyacyl-CoA dehydrogenase / enoyl-CoA hydratase / 3-hydroxybutyryl-CoA epimerase: fadJ (E4Z61_00725); 3-hydroxyacyl-CoA dehydrogenase / enoyl-CoA hydratase / 3-hydroxybutyryl-CoA epimerase / enoyl-CoA isomerase: fadB (E4Z61_16495).
  N-Acetylornithine <=> N-Acetyl-L-glutamate 5-semialdehyde. N-Acetylornithine + 2-Oxoglutarate <=> N-Acetyl-L-glutamate 5-semialdehyde + L-Glutamate (R02283, EC 2.6.1.11). Catalysed by acetylornithine/N-succinyldiaminopimelate aminotransferase: E4Z61_18800.
  Prunasin <=> Mandelonitrile. Prunasin + H2O <=> Mandelonitrile + D-Glucose (R02558, EC 3.2.1.21). Catalysed by beta-glucosidase: bglX.
  Prunasin <=> Amygdalin. Prunasin + D-Glucose <=> Amygdalin + H2O (R02985, EC 3.2.1.21). Catalysed by beta-glucosidase: bglX.
  (S)-3-Hydroxybutanoyl-CoA <=> Crotonoyl-CoA. (S)-3-Hydroxybutanoyl-CoA <=> Crotonoyl-CoA + H2O (R03026, EC 4.2.1.150, 4.2.1.17). Catalysed by short-chain-enoyl-CoA hydratase: E4Z61_14510, E4Z61_15375; 3-hydroxyacyl-CoA dehydrogenase / enoyl-CoA hydratase / 3-hydroxybutyryl-CoA epimerase: fadJ; 3-hydroxyacyl-CoA dehydrogenase / enoyl-CoA hydratase / 3-hydroxybutyryl-CoA epimerase / enoyl-CoA isomerase: fadB.
  (R)-3-(4-Hydroxyphenyl)lactate <=> 3-(4-Hydroxyphenyl)pyruvate. (R)-3-(4-Hydroxyphenyl)lactate + NAD+ <=> 3-(4-Hydroxyphenyl)pyruvate + NADH + H+ (R03337, EC 1.1.1.237). Catalysed by hydroxycarboxylate dehydrogenase B: E4Z61_00990.
  (R)-3-(4-Hydroxyphenyl)lactate <=> 3-(4-Hydroxyphenyl)pyruvate. (R)-3-(4-Hydroxyphenyl)lactate + NADP+ <=> 3-(4-Hydroxyphenyl)pyruvate + NADPH + H+ (R03339, EC 1.1.1.237). Catalysed by hydroxycarboxylate dehydrogenase B: E4Z61_00990.
  5-Phosphoribosylamine <=> 5'-Phosphoribosylglycinamide. ATP + 5-Phosphoribosylamine + Glycine <=> ADP + Orthophosphate + 5'-Phosphoribosylglycinamide (R04144, EC 6.3.4.13). Catalysed by phosphoribosylamine---glycine ligase: purD (E4Z61_15665).
  5'-Phosphoribosylglycinamide <=> 5'-Phosphoribosyl-N-formylglycinamide. 10-Formyltetrahydrofolate + 5'-Phosphoribosylglycinamide <=> Tetrahydrofolate + 5'-Phosphoribosyl-N-formylglycinamide (R04325, EC 2.1.2.2). Catalysed by phosphoribosylglycinamide formyltransferase 1: purN (E4Z61_23335).
  5'-Phosphoribosyl-N-formylglycinamide <=> 2-(Formamido)-N1-(5'-phosphoribosyl)acetamidine. ATP + 5'-Phosphoribosyl-N-formylglycinamide + L-Glutamine + H2O <=> ADP + Orthophosphate + 2-(Formamido)-N1-(5'-phosphoribosyl)acetamidine + L-Glutamate (R04463, EC 6.3.5.3). Catalysed by phosphoribosylformylglycinamidine synthase: purL (E4Z61_23040).
  2-(Formamido)-N1-(5'-phosphoribosyl)acetamidine <=> Aminoimidazole ribotide. ATP + 2-(Formamido)-N1-(5'-phosphoribosyl)acetamidine <=> ADP + Orthophosphate + Aminoimidazole ribotide (R04208, EC 6.3.3.1). Catalysed by phosphoribosylformylglycinamidine cyclo-ligase: purM (E4Z61_23340).
  Aminoimidazole ribotide <=> 5-Carboxyamino-1-(5-phospho-D-ribosyl)imidazole. ATP + Aminoimidazole ribotide + HCO3- <=> ADP + Orthophosphate + 5-Carboxyamino-1-(5-phospho-D-ribosyl)imidazole (R07404, EC 6.3.4.18). Catalysed by 5-(carboxyamino)imidazole ribonucleotide synthase: purK (E4Z61_10975).
  5-Carboxyamino-1-(5-phospho-D-ribosyl)imidazole <=> 1-(5-Phospho-D-ribosyl)-5-amino-4-imidazolecarboxylate (R07405, EC 5.4.99.18). Catalysed by 5-(carboxyamino)imidazole ribonucleotide mutase: purE (E4Z61_10970).
  1-(5-Phospho-D-ribosyl)-5-amino-4-imidazolecarboxylate <=> 1-(5'-Phosphoribosyl)-5-amino-4-(N-succinocarboxamide)-imidazole. ATP + 1-(5-Phospho-D-ribosyl)-5-amino-4-imidazolecarboxylate + L-Aspartate <=> ADP + Orthophosphate + 1-(5'-Phosphoribosyl)-5-amino-4-(N-succinocarboxamide)-imidazole (R04591, EC 6.3.2.6). Catalysed by phosphoribosylaminoimidazole-succinocarboxamide synthase: purC (E4Z61_23405).
  1-(5'-Phosphoribosyl)-5-amino-4-(N-succinocarboxamide)-imidazole <=> 1-(5'-Phosphoribosyl)-5-amino-4-imidazolecarboxamide. 1-(5'-Phosphoribosyl)-5-amino-4-(N-succinocarboxamide)-imidazole <=> Fumarate + 1-(5'-Phosphoribosyl)-5-amino-4-imidazolecarboxamide (R04559, EC 4.3.2.2). Catalysed by adenylosuccinate lyase: purB (E4Z61_03285).
  1-(5'-Phosphoribosyl)-5-amino-4-imidazolecarboxamide <=> 1-(5'-Phosphoribosyl)-5-formamido-4-imidazolecarboxamide. 10-Formyltetrahydrofolate + 1-(5'-Phosphoribosyl)-5-amino-4-imidazolecarboxamide <=> Tetrahydrofolate + 1-(5'-Phosphoribosyl)-5-formamido-4-imidazolecarboxamide (R04560, EC 2.1.2.3). Catalysed by phosphoribosylaminoimidazolecarboxamide formyltransferase / IMP cyclohydrolase: purH.
  5'-Phosphoribosylglycinamide <=> 5'-Phosphoribosyl-N-formylglycinamide. Formate + ATP + 5'-Phosphoribosylglycinamide <=> ADP + Orthophosphate + 5'-Phosphoribosyl-N-formylglycinamide (R06974, EC 6.3.1.21). Catalysed by phosphoribosylglycinamide formyltransferase 2: purT (E4Z61_07640).
  (2S,3S)-3-Hydroxy-2-methylbutanoyl-CoA <=> 2-Methylacetoacetyl-CoA. (2S,3S)-3-Hydroxy-2-methylbutanoyl-CoA + NAD+ <=> 2-Methylacetoacetyl-CoA + NADH + H+ (R04203, EC 1.1.1.35). Catalysed by 3-hydroxyacyl-CoA dehydrogenase / enoyl-CoA hydratase / 3-hydroxybutyryl-CoA epimerase: fadJ; 3-hydroxyacyl-CoA dehydrogenase / enoyl-CoA hydratase / 3-hydroxybutyryl-CoA epimerase / enoyl-CoA isomerase: fadB.
  (2S,3S)-3-Hydroxy-2-methylbutanoyl-CoA <=> 2-Methylbut-2-enoyl-CoA. (2S,3S)-3-Hydroxy-2-methylbutanoyl-CoA <=> 2-Methylbut-2-enoyl-CoA + H2O (R04204, EC 4.2.1.17). Catalysed by 3-hydroxyacyl-CoA dehydrogenase / enoyl-CoA hydratase / 3-hydroxybutyryl-CoA epimerase: fadJ; 3-hydroxyacyl-CoA dehydrogenase / enoyl-CoA hydratase / 3-hydroxybutyryl-CoA epimerase / enoyl-CoA isomerase: fadB.
  2-Octaprenyl-6-methoxy-1,4-benzoquinone <=> 2-Octaprenyl-3-methyl-6-methoxy-1,4-benzoquinone. 2-Octaprenyl-6-methoxy-1,4-benzoquinone + S-Adenosyl-L-methionine <=> 2-Octaprenyl-3-methyl-6-methoxy-1,4-benzoquinone + S-Adenosyl-L-homocysteine (R04990). Catalysed by demethylmenaquinone methyltransferase / 2-methoxy-6-polyprenyl-1,4-benzoquinol methylase: ubiE.
  2-Octaprenyl-3-methyl-5-hydroxy-6-methoxy-1,4-benzoquinone <=> Ubiquinone-8. 2-Octaprenyl-3-methyl-5-hydroxy-6-methoxy-1,4-benzoquinone + S-Adenosyl-L-methionine <=> Ubiquinone-8 + S-Adenosyl-L-homocysteine (R05614, EC 2.1.1.64). Catalysed by 2-polyprenyl-6-hydroxyphenyl methylase / 3-demethylubiquinone-9 3-methyltransferase: ubiG.
  Ethanol <=> Acetaldehyde. Ethanol + Ubiquinone <=> Acetaldehyde + Ubiquinol (R09479, EC 1.1.5.5). Catalysed by alcohol dehydrogenase (quinone), cytochrome c subunit: E4Z61_04220.
  UDP-glucose <=> D-Glucose 1-phosphate. UTP + D-Glucose 1-phosphate <=> Diphosphate + UDP-glucose (R00289, EC 2.7.7.9). Catalysed by UTP--glucose-1-phosphate uridylyltransferase: galF (E4Z61_02550), galU (E4Z61_06650).
  D-Fructose <=> D-Fructose 6-phosphate. ATP + D-Fructose <=> ADP + D-Fructose 6-phosphate (R00760, EC 2.7.1.4). Catalysed by fructokinase: E4Z61_11660.
  Sucrose <=> D-Fructose. Sucrose + H2O <=> D-Fructose + D-Glucose (R00801, EC 3.2.1.20). Catalysed by alpha-glucosidase: malZ (E4Z61_11620).
  UDP-glucose <=> alpha,alpha'-Trehalose 6-phosphate. UDP-glucose + alpha-D-Glucose 6-phosphate <=> UDP + alpha,alpha'-Trehalose 6-phosphate (R02737, EC 2.4.1.15). Catalysed by trehalose 6-phosphate synthase: otsA (E4Z61_07860).
  alpha,alpha'-Trehalose 6-phosphate <=> alpha,alpha-Trehalose. alpha,alpha'-Trehalose 6-phosphate + H2O <=> alpha,alpha-Trehalose + Orthophosphate (R02778, EC 3.1.3.12). Catalysed by trehalose 6-phosphate phosphatase: otsB (E4Z61_07865).
  Enzyme N6-(dihydrolipoyl)lysine + NAD+ <=> Enzyme N6-(lipoyl)lysine + NADH + H+ (R07618, EC 1.8.1.4). Catalysed by dihydrolipoyl dehydrogenase: lpdA.
  Sinigrin-6-phosphate + H2O <=> Allyl isothiocyanate + Sulfate + D-Glucose 6-phosphate (R13792, EC 3.2.1.86). Catalysed by 6-phospho-beta-glucosidase: E4Z61_14390, E4Z61_17330, E4Z61_21060, E4Z61_21945.

Other genes on the map
  glpE (E4Z61_18520): thiosulfate sulfurtransferase GlpE [K02439; EC 2.8.1.1]
  plsX (E4Z61_08295): phosphate acyltransferase PlsX [K03621; EC 2.3.1.274]

Name of this pathway: Biosynthesis of secondary metabolites - Citrobacter tructae
KEGG pathway citz01110

Modules complete in this genome
  Valine/isoleucine biosynthesis, pyruvate => valine / 2-oxobutanoate => isoleucine (M00019)
  Cysteine biosynthesis, serine => cysteine (M00021)
  Shikimate pathway, phosphoenolpyruvate + erythrose-4P => chorismate (M00022)
  Tryptophan biosynthesis, chorismate => tryptophan (M00023)
  Phenylalanine biosynthesis, chorismate => phenylpyruvate => phenylalanine (M00024)
  Riboflavin biosynthesis, plants and bacteria, GTP => riboflavin/FMN/FAD (M00125)
  C10-C20 isoprenoid biosynthesis, bacteria (M00364)
  Histidine biosynthesis, PRPP => histidine (M00026)
  Glyoxylate cycle (M00012)
  Menaquinone biosynthesis, chorismate (+ polyprenyl-PP) => menaquinol (M00116)
  Ubiquinone biosynthesis, prokaryotes, chorismate (+ polyprenyl-PP) => ubiquinol (M00117)
  Pantothenate biosynthesis, valine/L-aspartate => pantothenate (M00119)
  Threonine biosynthesis, aspartate => homoserine => threonine (M00018)
  Heme biosynthesis, plants and bacteria, glutamate => heme (M00121)
  C5 isoprenoid biosynthesis, non-mevalonate pathway (M00096)
  Leucine biosynthesis, 2-oxoisovalerate => 2-oxoisocaproate (M00432)
  Siroheme biosynthesis, glutamyl-tRNA => siroheme (M00846)

Related pathways
  Glycolysis / Gluconeogenesis; Citrate cycle (TCA cycle); Pentose phosphate pathway; Ascorbate and aldarate metabolism; Ubiquinone and other terpenoid-quinone biosynthesis; Arginine biosynthesis; Purine metabolism; Alanine, aspartate and glutamate metabolism; Glycine, serine and threonine metabolism; Monobactam biosynthesis; Cysteine and methionine metabolism; Valine, leucine and isoleucine degradation; Valine, leucine and isoleucine biosynthesis; Lysine biosynthesis; Carbapenem biosynthesis; Histidine metabolism; Tryptophan metabolism; Phenylalanine, tyrosine and tryptophan biosynthesis; Novobiocin biosynthesis; Phosphonate and phosphinate metabolism; Cyanoamino acid metabolism; Starch and sucrose metabolism; Streptomycin biosynthesis; Polyketide sugar unit biosynthesis; Acarbose and validamycin biosynthesis; Glycerophospholipid metabolism; alpha-Linolenic acid metabolism; Glyoxylate and dicarboxylate metabolism; Butanoate metabolism; Riboflavin metabolism; Pantothenate and CoA biosynthesis; Porphyrin metabolism; Terpenoid backbone biosynthesis; Biosynthesis of various plant secondary metabolites; Biosynthesis of siderophore group nonribosomal peptides
